reduced_model_S40 (LewisLabUCSD/iCHO3K): GLYCEROLIPID METABOLISM
Organism: an organism or community that the file does not name
10 reactions and 20 genes.

- rtotal2coa c + lysophosphatidic acid -> coenzyme a + phosphatidate(2-) in the cytosol. 1-acylglycerol-3-phosphate O-acyltransferase 1, encoded by Agpat1 or Agpat2 or Agpat3 or Agpat4 or Agpat5 or Gpat4.
- h2o + phosphatidate(2-) -> phosphate + Diacylglycerol in the cytosol. phosphatidic acid phosphatase, encoded by Plpp3 or Plpp1 or Plpp2 or Plpp5.
- Diacylglycerol + rtotal3coa c -> coenzyme a + triglyceride in the cytosol. diacylglycerol acyltransferase, encoded by Dgat2 or Dgat1.
- h2o + triglyceride -> proton + Diacylglycerol + r total 3 position in the cytosol. Triacylglycerol Lipase, encoded by Lpl or Pnpla3 or Pnpla2.
- h2o + Diacylglycerol -> proton + monoacylglycerol 2 + rtotal c in the cytosol. lipase, encoded by Lipe.
- h2o + monoacylglycerol 2 -> proton + glycerol + r total 2 position in the cytosol. Acylglycerol Lipase, encoded by Lipe.
- nicotinamide adenine dinucleotide phosphate + glycerol <-> proton + nicotinamide adenine dinucleotide phosphate - reduced + d-glyceraldehyde in the cytosol. Glyceraldehyde oxidoreductase (NADP), encoded by Akr1a1 or Akr1b1 or Akr1b8.
- dihydroxyacetone phosphate + rtotalcoa c -> coenzyme a + Dihydroxyacetone phosphate acyl ester in the cytosol. dihydroxyacetone phosphate acyltransferase, encoded by Gnpat.
- dihydroxyacetone phosphate + rtotalcoa -> coenzyme a + Dihydroxyacetone phosphate acyl ester in the peroxisome. dihydroxyacetone phosphate acyltransferase, encoded by Gnpat.
- h2o + triglyceride -> proton + Diacylglycerol + r total 3 position in the extracellular space. Triacylglycerol Lipase, extracellular, encoded by Lpl or Lipe.